1,5-anhydrofructose degradation in an organism or community that the file does not name
Subsystem of GCA_025148125.1 (dienerlab/2026_strain_course), a genome-scale metabolic model of an organism or community that the file does not name. It holds 5 reactions and 2 genes.

1. D-glucose-6-phosphate aldose-ketose-isomerase, EC 5.3.1.9
   D-glucose-6-phosphate ⇌ D-fructose-6-phosphate  (cytosol)
   Genes: CP102267_1_3756

2. beta-D-Glucose 6-phosphate ketol-isomerase, EC 5.3.1.9
   beta-D-Glucose 6-phosphate ⇌ D-fructose-6-phosphate  (cytosol)
   Genes: CP102267_1_3756

3. ATP:D-mannose 6-phosphotransferase, EC 2.7.1.1, 2.7.1.2
   ATP + D-Mannose → H+ + ADP + D-mannose-6-phosphate  (cytosol)
   Genes: CP102267_1_665

4. alpha-D-Glucose 6-phosphate ketol-isomerase, EC 5.3.1.9
   D-glucose-6-phosphate ⇌ beta-D-Glucose 6-phosphate  (cytosol)
   Genes: CP102267_1_3756

5. alpha-D-Glucose 6-phosphate ketol-isomerase, EC 5.3.1.9
   6-O-phosphonato-alpha-D-glucopyranose ⇌ 6-O-phosphonato-beta-D-fructofuranose  (cytosol)
   Genes: CP102267_1_3756